Amino Acid Metabolism in Desulfovibrio desulfuricans subsp desulfuricans str ATCC 27774
Subsystem of EMBL GEMs Desulfovibrio desulfuricans subsp desulfuricans str ATCC 27774, a genome-scale metabolic model of Desulfovibrio desulfuricans subsp desulfuricans str ATCC 27774. It holds 8 reactions and 10 genes.
The model file names no subsystems; reactions are grouped by the subsystem or pathway that their identifiers have in BiGG, VMH, KEGG or MetaCyc, so a group may be only a fragment of its pathway.

reaction | equation | compartment | EC | gene rule | PMID
CSPMDDH: Carboxyspermidine dehydrogenase | L-Aspartate 4-semialdehyde + H+ + NADPH + Putrescine -> H2O + NADP+ + Carboxyspermidine | cytosol | 1.5.1.43 | WP_012623777.1 | -
CSPMDDC: Carboxynorspermidine decarboxylase | H+ + Carboxyspermidine -> CO2 + Spermidine | cytosol | 4.1.1.96 | WP_012623776.1 | -
LDAPAT: LL-diaminopimelate aminotransferase | LL-2,6-Diaminoheptanedioate + 2-Oxoglutarate -> L-Glutamate + H+ + H2O + 2,3,4,5-Tetrahydrodipicolinate | cytosol | 2.6.1.83 | WP_012624780.1 | -
ORNTAC: Ornithine transacetylase | N2-Acetyl-L-ornithine + L-Glutamate <-> N-Acetyl-L-glutamate + Ornithine | cytosol | 2.3.1.35 | WP_012625688.1 | -
PACCOAL2: Phenylacetate-CoA ligase (hydroxyphenylacetate) | ATP + CoA + 4-Hydroxyphenylacetate -> AMP + Diphosphate + 4 Hydroxyphenylacetyl CoA C29H42N7O18P3S | cytosol | 6.2.1.- | WP_012624196.1 or WP_012624571.1 or WP_012625438.1 or WP_015939337.1 | -
PACCOAL3: Phenylacetate-CoA ligase (indoleacetate) | ATP + CoA + Indole 3 acetate -> AMP + Diphosphate + S-2-(indol-3-yl)acetyl-CoA | cytosol | - | WP_012624196.1 or WP_012624571.1 or WP_012625438.1 or WP_015939337.1 | -
PLPS: Pyridoxal-5-phosphate synthase | Glyceraldehyde 3-phosphate + L-Glutamine + Alpha-D-Ribose 5-phosphate -> L-Glutamate + H+ + 3 H2O + Phosphate + Pyridoxal 5'-phosphate | cytosol | - | WP_012625517.1 and WP_012625518.1 | -
STPT1: Phosphoserine:homoserine phosphotransferase | L-Homoserine + O-Phospho-L-serine -> O-Phospho-L-homoserine + L-Serine | cytosol | - | - | -

Genes: WP_012623776.1, WP_012623777.1, WP_012624780.1, WP_012625688.1, WP_012624196.1, WP_012624571.1, WP_012625438.1, WP_015939337.1, WP_012625517.1, WP_012625518.1